Pathway: Glycine, serine and threonine metabolism - Picosynechococcus sp. PCC 11901
KEGG pathway pip00260
Organism: Picosynechococcus sp. PCC 11901 (Prokaryotes > Bacteria > Cyanobacteriota > Picosynechococcus)
Genes are placed on KEGG's reference pathway by orthology. The organism may not use every step.
Only part of this genome's gene assignments is listed here.
Class: Metabolism > Amino acid metabolism

[Glycine cleavage system (module M00621, complete in this genome)]
(1) Glycine + Lipoylprotein <=> [Protein]-S8-aminomethyldihydrolipoyllysine + CO2 (R03425, EC 1.4.4.2). Catalysed by glycine cleavage system P protein (glycine dehydrogenase): gcvP (FEK30_12045).
(2) [Protein]-S8-aminomethyldihydrolipoyllysine + Tetrahydrofolate <=> Dihydrolipoylprotein + 5,10-Methylenetetrahydrofolate + Ammonia (R04125, EC 2.1.2.10). Catalysed by glycine cleavage system T protein (aminomethyltransferase): gcvT (FEK30_12850).
(3) Dihydrolipoylprotein => Lipoylprotein. Dihydrolipoylprotein + NAD+ <=> Lipoylprotein + NADH + H+ (R03815, EC 1.8.1.4). Catalysed by dihydrolipoyl dehydrogenase: lpdA (FEK30_09775).
(4) From the substrate of step 2: Glycine + Tetrahydrofolate => Ammonia + 5,10-Methylenetetrahydrofolate. Glycine + Tetrahydrofolate + NAD+ <=> 5,10-Methylenetetrahydrofolate + Ammonia + CO2 + NADH + H+ (R01221, EC 1.4.1.27). Catalysed by glycine cleavage system P protein (glycine dehydrogenase): gcvP; dihydrolipoyl dehydrogenase: lpdA; glycine cleavage system T protein (aminomethyltransferase): gcvT; glycine cleavage system H protein: gcvH (FEK30_05835).

[Threonine biosynthesis, aspartate => homoserine => threonine (module M00018, partly present)]
(1) L-Aspartate => 4-Phospho-L-aspartate. ATP + L-Aspartate <=> ADP + 4-Phospho-L-aspartate (R00480, EC 2.7.2.4). Catalysed by aspartate kinase: FEK30_10515.
(2) 4-Phospho-L-aspartate => L-Aspartate 4-semialdehyde. Reaction R02291.
(3) L-Aspartate 4-semialdehyde <=> L-Homoserine. L-Homoserine + NAD+ <=> L-Aspartate 4-semialdehyde + NADH + H+ (R01773, EC 1.1.1.3). Catalysed by homoserine dehydrogenase: FEK30_14910. Alternatively: L-Homoserine + NADP+ <=> L-Aspartate 4-semialdehyde + NADPH + H+ (R01775, EC 1.1.1.3). Catalysed by homoserine dehydrogenase: FEK30_14910.
(4) L-Homoserine => O-Phospho-L-homoserine. ATP + L-Homoserine <=> ADP + O-Phospho-L-homoserine (R01771, EC 2.7.1.39). Catalysed by homoserine kinase: FEK30_04505.
(5) O-Phospho-L-homoserine => L-Threonine. O-Phospho-L-homoserine + H2O <=> L-Threonine + Orthophosphate (R01466, EC 4.2.3.1). Catalysed by threonine synthase: FEK30_11210.

[Further reactions]
- L-Aspartate 4-semialdehyde => L-2,4-Diaminobutanoate. L-Glutamate + L-Aspartate 4-semialdehyde <=> 2-Oxoglutarate + L-2,4-Diaminobutanoate (R06977, EC 2.6.1.76). Catalysed by diaminobutyrate-2-oxoglutarate transaminase: FEK30_16220.
- L-Serine => Pyruvate. L-Serine <=> Pyruvate + Ammonia (R00220, EC 4.3.1.19). Catalysed by threonine dehydratase: ilvA (FEK30_12370).
- L-Threonine => 2-Oxobutanoate. L-Threonine <=> 2-Oxobutanoate + Ammonia (R00996, EC 4.3.1.19). Catalysed by threonine dehydratase: ilvA.

[Modules complete in this genome]
- Glycine cleavage system (M00621)
